56957.0 (lanl/friendlyNets): Folate biosynthesis
Organism: Thermus oshimai
17 reactions and 12 genes.
The model file names no subsystems; reactions are grouped by the subsystem or pathway that their identifiers have in BiGG, VMH, KEGG or MetaCyc, so a group may be only a fragment of its pathway.

- Tetrahydrobiopterin + NADP <=> NADPH + H+ + 6-Lactoyl-5,6,7,8-tetrahydropterin in the cytosol. Tetrahydrobiopterin:NADP+ oxidoreductase (EC 1.1.1.153), encoded by AFV76480.1.
- 6-Lactoyl-5,6,7,8-tetrahydropterin + NADP <=> 6-Pyruvoyltetrahydropterin + NADPH + H+ in the cytosol. 6-Lactoyl-5,6,7,8-tetrahydropterin:NADP+ 2'-oxidoreductase (EC 1.1.1.153, 1.1.1.220), encoded by AFV76480.1.
- L-Glutamine + Chorismate <=> L-Glutamate + ADC in the cytosol. chorismate:L-glutamine aminotransferase (EC 2.6.1.85), encoded by AFV76377.1 or AFV76377.1.
- ATP + L-Glutamate + Dihydropteroate => Dihydrofolate + ADP + Phosphate + H+ in the cytosol. 7,8-dihydropteroate:L-glutamate ligase (ADP-forming) (EC 6.3.2.12, 6.3.2.17), encoded by (AFV75569.1 or AFV77178.1) and (AFV75569.1 or AFV77178.1).
- ATP + L-Glutamate + Tetrahydrofolate => THF-L-glutamate + ADP + Phosphate + H+ in the cytosol. Tetrahydrofolate:L-glutamate gamma-ligase (ADP-forming) (EC 6.3.2.17), encoded by AFV75569.1 or AFV77178.1.
- ADC => Pyruvate + H+ + ABEE in the cytosol. 4-amino-4-deoxychorismate pyruvate-lyase (EC 4.1.3.38), encoded by AFV76376.1.
- ABEE + 2-Amino-4-hydroxy-6-hydroxymethyl-7-8-dihydropteridinediphosphate => PPi + H+ + Dihydropteroate in the cytosol. 2-amino-4-hydroxy-6-hydroxymethyl-7,8-dihydropteridine-diphosphate:4-aminobenzoate 2-amino-4-hydroxydihydropteridine-6-methenyltransferase (EC 2.5.1.15), encoded by AFV77027.1 or AFV77137.1.
- ABEE + 6-hydroxymethyl dihydropterin <=> H2O + Dihydropteroate in the cytosol. 2-amino-4-hydroxy-6-hydroxymethyl-7,8-dihydropteridine:4-aminobenzoate 2-amino-4-hydroxydihydropteridine-6-methenyltransferase (EC 2.5.1.15), encoded by AFV77027.1 or AFV77137.1.
- H2O + GTP => Formamidopyrimidine nucleoside triphosphate in the cytosol. GTP 8,9-hydrolase (EC 3.5.4.16), encoded by AFV75235.1.
- Formamidopyrimidine nucleoside triphosphate + H2O <=> 2,5-Diaminopyrimidine nucleoside triphosphate + Formate + H+ in the cytosol. formamidopyrimidine nucleoside triphosphate amidohydrolase (EC 3.5.4.16), encoded by AFV75235.1.
- 2,5-Diaminopyrimidine nucleoside triphosphate <=> 2,5-Diamino-6-(5'-triphosphoryl-3',4'-trihydroxy-2'-oxopentyl)- amino-4-oxopyrimidine in the cytosol. 2,5-Diaminopyrimidine nucleoside triphosphate mutase (EC 3.5.4.16), encoded by AFV75235.1.
- 2,5-Diamino-6-(5'-triphosphoryl-3',4'-trihydroxy-2'-oxopentyl)- amino-4-oxopyrimidine => H2O + 7,8-Dihydroneopterin 3'-triphosphate in the cytosol. 2-Amino-4-hydroxy-6-(erythro-1,2,3-trihydroxypropyl) dihydropteridine triphosphate hydrolase (EC 3.5.4.16), encoded by AFV76707.1 or AFV75235.1.
- 7,8-Dihydroneopterin 3'-triphosphate + H2O => Dihydroneopterin phosphate + PPi + 2 H+ in the cytosol. Dihydroneopterin triphosphate pyrophosphatase (EC 3.6.1.-, 3.6.1.67), encoded by AFV76779.1.
- H2O + Dihydroneopterin phosphate => Phosphate + Dihydroneopterin in the cytosol. Dihydroneopterin monophosphate dephosphorylase (EC 3.6.1.-), encoded by AFV76779.1.
- Dihydroneopterin <=> Glycolaldehyde + 6-hydroxymethyl dihydropterin in the cytosol. 2-amino-4-hydroxy-6-(D-erythro-1,2,3-trihydroxypropyl)-7,8-dihydropteridine glycolaldehyde-lyase (EC 4.1.2.25), encoded by AFV77138.1.
- ATP + 6-hydroxymethyl dihydropterin => AMP + H+ + 2-Amino-4-hydroxy-6-hydroxymethyl-7-8-dihydropteridinediphosphate in the cytosol. ATP:2-amino-4-hydroxy-6-hydroxymethyl-7,8-dihydropteridine 6'-pyrophosphotransferase (EC 2.7.6.3), encoded by AFV77027.1.
- 3 H2O + 7,8-Dihydroneopterin 3'-triphosphate => 3 Phosphate + 3 H+ + Dihydroneopterin in the cytosol. 2-Amino-4-hydroxy-6-(erythro-1,2,3-trihydroxypropyl) dihydropteridine triphosphate phosphohydrolase (alkaline optimum) (EC 3.1.3.1), encoded by AFV77328.1.